streptorubin B biosynthesis in an organism or community that the file does not name
Subsystem of 2775506928_genes (wtscott31/megasphaera-mjr8396c-gem), a genome-scale metabolic model of an organism or community that the file does not name. It holds 62 reactions and 6 genes.

1. Butyryl-[acyl-carrier protein]:malonyl-CoA C-acyltransferase(decarboxylating, oxoacyl- and enoyl-reducing), EC 2.3.1.85, 2.3.1.86
   H+ + NADH + But-2-enoyl-[acyl-carrier protein] → NAD + Butyryl-ACP  (cytosol)
   Genes: 2776381232 or 2776381414 or 2776381761 or 2776381762

2. butyryl-[acyl-carrier protein]:malonyl-[acyl-carrier-protein] C-acyltransferase (decarboxylating), EC 2.3.1.179, 2.3.1.41
   H+ + Butyryl-ACP + Malonyl-acyl-carrierprotein- → CO2 + 3-Oxohexanoyl-[acp] + ACP  (cytosol)
   Genes: 2776381232 or 2776381414 or 2776381757 or 2776381760 or 2776381761 or 2776381762

3. (3R)-3-Hydroxyhexanoyl-[acyl-carrier-protein]:NADP+ oxidoreductase, EC 2.3.1.85, 2.3.1.86
   NADP + D-3-Hydroxyhexanoyl-[acp] ⇌ H+ + NADPH + 3-Oxohexanoyl-[acp]  (cytosol)
   Genes: 2776381232 or 2776381414 or 2776381760 or 2776381761 or 2776381762

4. acetyl-CoA:[acyl-carrier-protein] S-acetyltransferase, EC 2.3.1.180
   Acetyl-CoA + ACP ⇌ CoA + Acetyl-ACP  (cytosol)
   Genes: 2776381232 or 2776381414 or 2776381760 or 2776381761 or 2776381762

5. Acyl-[acyl-carrier-protein]:malonyl-[acyl-carrier-protein] C-acyltransferase (decarboxylating), EC 2.3.1.179, 2.3.1.41
   H+ + Malonyl-acyl-carrierprotein- + Acetyl-ACP → CO2 + Acetoacetyl-ACP + ACP  (cytosol)
   Genes: 2776381232 or 2776381414 or 2776381757 or 2776381760 or 2776381761 or 2776381762

6. (3R)-3-Hydroxybutanoyl-[acyl-carrier protein]:NADP+ oxidoreductase, EC 2.3.1.85, 2.3.1.86
   NADP + (R)-3-Hydroxybutanoyl-[acyl-carrier protein] ⇌ H+ + NADPH + Acetoacetyl-ACP  (cytosol)
   Genes: 2776381232 or 2776381414 or 2776381760 or 2776381761 or 2776381762

7. Dodecanoyl-[acyl-carrier protein]:malonyl-CoA C-acyltransferase(decarboxylating, oxoacyl- and enoyl-reducing), EC 2.3.1.85, 2.3.1.86
   H+ + NADH + (2E)-Dodecenoyl-[acp] → NAD + Dodecanoyl-ACP  (cytosol)
   Genes: 2776381232 or 2776381414 or 2776381761 or 2776381762

8. dodecanoyl-[acyl-carrier-protein]:malonyl-[acyl-carrier-protein] C-acyltransferase (decarboxylating), EC 2.3.1.179, 2.3.1.41
   H+ + Dodecanoyl-ACP + Malonyl-acyl-carrierprotein- → CO2 + 3-oxotetradecanoyl-acp + ACP  (cytosol)
   Genes: 2776381232 or 2776381414 or 2776381757 or 2776381760 or 2776381761 or 2776381762

9. (3R)-3-Hydroxytetradecanoyl-[acyl-carrier-protein]:NADP+ oxidoreductase, EC 2.3.1.85, 2.3.1.86
   NADP + HMA ⇌ H+ + NADPH + 3-oxotetradecanoyl-acp  (cytosol)
   Genes: 2776381232 or 2776381414 or 2776381760 or 2776381761 or 2776381762

10. (3R)-3-Hydroxybutanoyl-[acyl-carrier-protein] hydro-lyase, EC 2.3.1.85, 2.3.1.86
   D-3-Hydroxyhexanoyl-[acp] ⇌ H2O + (2E)-Hexenoyl-[acp]  (cytosol)
   Genes: 2776381232 or 2776381414 or 2776381760 or 2776381761 or 2776381762

11. Hexanoyl-[acyl-carrier protein]:malonyl-CoA C-acyltransferase(decarboxylating, oxoacyl- and enoyl-reducing), EC 2.3.1.85, 2.3.1.86
   H+ + NADH + (2E)-Hexenoyl-[acp] → NAD + Hexanoyl-ACP  (cytosol)
   Genes: 2776381232 or 2776381414 or 2776381761 or 2776381762

12. hexanoyl-[acyl-carrier protein]:malonyl-[acyl-carrier-protein] C-acyltransferase (decarboxylating), EC 2.3.1.179, 2.3.1.41
   H+ + Hexanoyl-ACP + Malonyl-acyl-carrierprotein- → CO2 + 3-oxooctanoyl-acp + ACP  (cytosol)
   Genes: 2776381232 or 2776381414 or 2776381757 or 2776381760 or 2776381761 or 2776381762

13. (3R)-3-Hydroxyoctanoyl-[acyl-carrier-protein]:NADP+ oxidoreductase, EC 2.3.1.85, 2.3.1.86
   NADP + (R)-3-Hydroxyoctanoyl-[acyl-carrier protein] ⇌ H+ + NADPH + 3-oxooctanoyl-acp  (cytosol)
   Genes: 2776381232 or 2776381414 or 2776381760 or 2776381761 or 2776381762

14. (3R)-3-Hydroxypalmitoyl-[acyl-carrier-protein] hydro-lyase, EC 2.3.1.85, 2.3.1.86
   R-3-hydroxypalmitoyl-acyl-carrierprotein- ⇌ H2O + (2E)-Hexadecenoyl-[acp]  (cytosol)
   Genes: 2776381232 or 2776381414 or 2776381760 or 2776381761 or 2776381762

15. Hexadecanoyl-[acyl-carrier protein]:malonyl-CoA C-acyltransferase(decarboxylating, oxoacyl- and enoyl-reducing), EC 2.3.1.85, 2.3.1.86
   H+ + NADH + (2E)-Hexadecenoyl-[acp] → NAD + hexadecanoyl-acp  (cytosol)
   Genes: 2776381232 or 2776381414 or 2776381761 or 2776381762

16. (3R)-3-Hydroxybutanoyl-[acyl-carrier-protein] hydro-lyase, EC 2.3.1.85, 2.3.1.86
   (R)-3-Hydroxyoctanoyl-[acyl-carrier protein] → H2O + (2E)-Octenoyl-[acp]  (cytosol)
   Genes: 2776381232 or 2776381414 or 2776381760 or 2776381761 or 2776381762

17. Octanoyl-[acyl-carrier protein]:malonyl-CoA C-acyltransferase(decarboxylating, oxoacyl- and enoyl-reducing), EC 2.3.1.85, 2.3.1.86
   H+ + NADH + (2E)-Octenoyl-[acp] → NAD + Octanoyl-ACP  (cytosol)
   Genes: 2776381232 or 2776381414 or 2776381761 or 2776381762

18. Octanoyl-[acyl-carrier protein]:malonyl-[acyl-carrier-protein] C-acyltransferase (decarboxylating), EC 2.3.1.179, 2.3.1.41
   H+ + Octanoyl-ACP + Malonyl-acyl-carrierprotein- → CO2 + 3-oxodecanoyl-acp + ACP  (cytosol)
   Genes: 2776381232 or 2776381414 or 2776381757 or 2776381760 or 2776381761 or 2776381762

19. (3R)-3-Hydroxydecanoyl-[acyl-carrier-protein]:NADP+ oxidoreductase, EC 2.3.1.85, 2.3.1.86
   H+ + NADPH + 3-oxodecanoyl-acp → NADP + (R)-3-Hydroxydecanoyl-[acyl-carrier protein]  (cytosol)
   Genes: 2776381232 or 2776381414 or 2776381760 or 2776381761 or 2776381762

20. (3R)-3-Hydroxybutanoyl-[acyl-carrier-protein] hydro-lyase, EC 2.3.1.85, 2.3.1.86
   (R)-3-Hydroxydecanoyl-[acyl-carrier protein] ⇌ H2O + (2E)-Decenoyl-[acp]  (cytosol)
   Genes: 2776381232 or 2776381414 or 2776381760 or 2776381761 or 2776381762

21. Decanoyl-[acyl-carrier protein]:malonyl-CoA C-acyltransferase(decarboxylating, oxoacyl- and enoyl-reducing), EC 2.3.1.85, 2.3.1.86
   H+ + NADH + (2E)-Decenoyl-[acp] → NAD + Decanoyl-ACP  (cytosol)
   Genes: 2776381232 or 2776381414 or 2776381761 or 2776381762

22. Decanoyl-[acyl-carrier protein]:malonyl-[acyl-carrier-protein] C-acyltransferase (decarboxylating), EC 2.3.1.179, 2.3.1.41
   H+ + Decanoyl-ACP + Malonyl-acyl-carrierprotein- → CO2 + 3-oxododecanoyl-acp + ACP  (cytosol)
   Genes: 2776381232 or 2776381414 or 2776381757 or 2776381760 or 2776381761 or 2776381762

23. (3R)-3-Hydroxydodecanoyl-[acyl-carrier-protein]:NADP+ oxidoreductase, EC 2.3.1.85, 2.3.1.86
   NADP + D-3-Hydroxydodecanoyl-[acp] ⇌ H+ + NADPH + 3-oxododecanoyl-acp  (cytosol)
   Genes: 2776381232 or 2776381414 or 2776381760 or 2776381761 or 2776381762

24. (3R)-3-Hydroxypalmitoyl-[acyl-carrier-protein] hydro-lyase, EC 2.3.1.85, 2.3.1.86
   HMA ⇌ H2O + (2E)-Tetradecenoyl-[acp]  (cytosol)
   Genes: 2776381232 or 2776381414 or 2776381760 or 2776381761 or 2776381762

25. Tetradecanoyl-[acyl-carrier protein]:malonyl-CoA C-acyltransferase(decarboxylating, oxoacyl- and enoyl-reducing), EC 2.3.1.85, 2.3.1.86
   H+ + NADH + (2E)-Tetradecenoyl-[acp] → NAD + Myristoyl-ACP  (cytosol)
   Genes: 2776381232 or 2776381414 or 2776381761 or 2776381762

26. Tetradecanoyl-[acyl-carrier protein]:malonyl-[acyl-carrier-protein] C-acyltransferase (decarboxylating), EC 2.3.1.179, 2.3.1.41
   H+ + Myristoyl-ACP + Malonyl-acyl-carrierprotein- → CO2 + 3-oxohexadecanoyl-acp + ACP  (cytosol)
   Genes: 2776381232 or 2776381414 or 2776381757 or 2776381760 or 2776381761 or 2776381762

27. (3R)-3-Hydroxypalmitoyl-[acyl-carrier-protein]:NADP+ oxidoreductase, EC 2.3.1.85, 2.3.1.86
   NADP + R-3-hydroxypalmitoyl-acyl-carrierprotein- ⇌ H+ + NADPH + 3-oxohexadecanoyl-acp  (cytosol)
   Genes: 2776381232 or 2776381414 or 2776381760 or 2776381761 or 2776381762

28. 4-methyl-3-oxo-hexanoyl-ACP:NADP+ oxidoreductase, EC 1.1.1.100
   H+ + NADPH + 4-methyl-3-oxo-hexanoyl-ACP ⇌ NADP + 4-methyl-3-hydroxy-hexanoyl-ACP  (cytosol)
   Genes: 2776381760

29. 6-methyl-3-oxo-octanoyl-ACP:NADP+ oxidoreductase, EC 1.1.1.100
   H+ + NADPH + 6-methyl-3-oxo-octanoyl-ACP ⇌ NADP + 6-methyl-3-hydroxy-octanoyl-ACP  (cytosol)
   Genes: 2776381760

30. 8-methyl-3-oxo-decanoyl-ACP:NADP+ oxidoreductase, EC 1.1.1.100
   H+ + NADPH + 8-methyl-3-oxo-decanoyl-ACP ⇌ NADP + 8-methyl-3-hydroxy-decanoyl-ACP  (cytosol)
   Genes: 2776381760

31. 10-methyl-3-oxo-dodecanoyl-ACP:NADP+ oxidoreductase, EC 1.1.1.100
   H+ + NADPH + 10-methyl-3-oxo-dodecanoyl-ACP ⇌ NADP + 10-methyl-3-hydroxy-dodecanoyl-ACP  (cytosol)
   Genes: 2776381760

32. 12-methyl-3-oxo-tetra-decanoyl-ACP:NADP+ oxidoreductase, EC 1.1.1.100
   H+ + NADPH + 12-methyl-3-oxo-tetra-decanoyl-ACP ⇌ NADP + 12-methyl-3-hydroxy-tetra-decanoyl-ACP  (cytosol)
   Genes: 2776381760

33. 14-methyl-3-oxo-hexa-decanoyl-ACP:NADP+ oxidoreductase, EC 1.1.1.100
   H+ + NADPH + 14-methyl-3-oxo-hexa-decanoyl-ACP ⇌ NADP + 14-methyl-3-hydroxy-hexa-decanoyl-ACP  (cytosol)
   Genes: 2776381760

34. 5-methyl-3-oxo-hexanoyl-ACP:NADP+ oxidoreductase, EC 1.1.1.100
   H+ + NADPH + 5-methyl-3-oxo-hexanoyl-ACP ⇌ NADP + 5-methyl-3-hydroxy-hexanoyl-ACP  (cytosol)
   Genes: 2776381760

35. 7-methyl-3-oxo-octanoyl-ACP:NADP+ oxidoreductase, EC 1.1.1.100
   H+ + NADPH + 7-methyl-3-oxo-octanoyl-ACP ⇌ NADP + 7-methyl-3-hydroxy-octanoyl-ACP  (cytosol)
   Genes: 2776381760

36. 9-methyl-3-oxo-decanoyl-ACP:NADP+ oxidoreductase, EC 1.1.1.100
   H+ + NADPH + 9-methyl-3-oxo-decanoyl-ACP ⇌ NADP + 9-methyl-3-hydroxy-decanoyl-ACP  (cytosol)
   Genes: 2776381760

37. 11-methyl-3-oxo-dodecanoyl-ACP:NADP+ oxidoreductase, EC 1.1.1.100
   H+ + NADPH + 11-methyl-3-oxo-dodecanoyl-ACP ⇌ NADP + 11-methyl-3-hydroxy-dodecanoyl-ACP  (cytosol)
   Genes: 2776381760

38. 13-methyl-3-oxo-tetra-decanoyl-ACP:NADP+ oxidoreductase, EC 1.1.1.100
   H+ + NADPH + 13-methyl-3-oxo-tetra-decanoyl-ACP ⇌ NADP + 13-methyl-3-hydroxy-tetra-decanoyl-ACP  (cytosol)
   Genes: 2776381760

39. 15-methyl-3-oxo-hexa-decanoyl-ACP:NADP+ oxidoreductase, EC 1.1.1.100
   H+ + NADPH + 15-methyl-3-oxo-hexa-decanoyl-ACP ⇌ NADP + 15-methyl-3-hydroxy-hexa-decanoyl-ACP  (cytosol)
   Genes: 2776381760

40. 4-methyl-3-oxo-pentanoyl-ACP:NADP+ oxidoreductase, EC 1.1.1.100
   H+ + NADPH + 4-methyl-3-oxo-pentanoyl-ACP ⇌ NADP + 4-methyl-3-hydroxy-pentanoyl-ACP  (cytosol)
   Genes: 2776381760

41. 6-methyl-3-oxo-heptanoyl-ACP:NADP+ oxidoreductase, EC 1.1.1.100
   H+ + NADPH + 6-methyl-3-oxo-heptanoyl-ACP ⇌ NADP + 6-methyl-3-hydroxy-heptanoyl-ACP  (cytosol)
   Genes: 2776381760

42. 8-methyl-3-oxo-nonanoyl-ACP:NADP+ oxidoreductase, EC 1.1.1.100
   H+ + NADPH + 8-methyl-3-oxo-nonanoyl-ACP ⇌ NADP + 8-methyl-3-hydroxy-nonanoyl-ACP  (cytosol)
   Genes: 2776381760

43. 10-methyl-3-oxo-undecanoyl-ACP:NADP+ oxidoreductase, EC 1.1.1.100
   H+ + NADPH + 10-methyl-3-oxo-undecanoyl-ACP ⇌ NADP + 10-methyl-3-hydroxy-undecanoyl-ACP  (cytosol)
   Genes: 2776381760

44. 12-methyl-3-oxo-tridecanoyl-ACP:NADP+ oxidoreductase, EC 1.1.1.100
   H+ + NADPH + 12-methyl-3-oxo-tridecanoyl-ACP ⇌ NADP + 12-methyl-3-hydroxy-tridecanoyl-ACP  (cytosol)
   Genes: 2776381760

45. 14-methyl-3-oxo-pentadecanoyl-ACP:NADP+ oxidoreductase, EC 1.1.1.100
   H+ + NADPH + 14-methyl-3-oxo-pentadecanoyl-ACP ⇌ NADP + 14-methyl-3-hydroxy-pentadecanoyl-ACP  (cytosol)
   Genes: 2776381760

46. 3-Hydroxyoctodecanoyl-ACP:NADP+ oxidoreductase, EC 1.1.1.100
   H+ + NADPH + 3-Oxooctodecanoyl-ACP ⇌ NADP + 3-Hydroxyoctodecanoyl-ACP  (cytosol)
   Genes: 2776381760

47. 3-oxoacyl-[acyl-carrier-protein] synthase (n-C12:1), EC 2.3.1.179, 2.3.1.41
   H+ + Malonyl-acyl-carrierprotein- + cis-dec-3-enoyl-[acyl-carrier protein] → CO2 + ACP + 3-oxo-cis-dodec-5-enoyl-[acyl-carrier protein]  (cytosol)
   Genes: 2776381757

48. 3-oxoacyl-[acyl-carrier-protein] reductase (n-C12:1), EC 1.1.1.100
   H+ + NADPH + 3-oxo-cis-dodec-5-enoyl-[acyl-carrier protein] ⇌ NADP + (R)-3-hydroxy-cis-dodec-5-enoyl-[acyl-carrier protein]  (cytosol)
   Genes: 2776381760

49. 3-oxoacyl-[acyl-carrier-protein] synthase (n-C14:1), EC 2.3.1.179, 2.3.1.41
   H+ + Malonyl-acyl-carrierprotein- + cis-dodec-5-enoyl-[acyl-carrier protein] → CO2 + ACP + 3-oxo-cis-myristol-7-eoyl-[acyl-carrier protein]  (cytosol)
   Genes: 2776381757

50. 3-oxoacyl-[acyl-carrier-protein] reductase (n-C14:1), EC 1.1.1.100
   H+ + NADPH + 3-oxo-cis-myristol-7-eoyl-[acyl-carrier protein] ⇌ NADP + (R)-3-hydroxy-cis-myristol-7-eoyl-[acyl-carrier protein]  (cytosol)
   Genes: 2776381760

51. 3-oxoacyl-[acyl-carrier-protein] synthase (n-C16:1), EC 2.3.1.179, 2.3.1.41
   H+ + Malonyl-acyl-carrierprotein- + Tetradecenoyl-ACP → CO2 + ACP + 3-oxo-cis-palm-9-eoyl-[acyl-carrier protein]  (cytosol)
   Genes: 2776381757

52. 3-oxoacyl-[acyl-carrier-protein] reductase (n-C16:1), EC 1.1.1.100
   H+ + NADPH + 3-oxo-cis-palm-9-eoyl-[acyl-carrier protein] ⇌ NADP + (R)-3-hydroxy-cis-palm-9-eoyl-[acyl-carrier protein]  (cytosol)
   Genes: 2776381760

53. 3-oxoacyl-[acyl-carrier-protein] synthase (n-C18:0), EC 2.3.1.179, 2.3.1.41
   H+ + Malonyl-acyl-carrierprotein- + Palmitoyl-ACP → CO2 + ACP + 3-Oxooctadecanoyl-[acyl-carrier protein]  (cytosol)
   Genes: 2776381757

54. 3-oxoacyl-[acyl-carrier-protein] reductase (n-C18:0), EC 1.1.1.100
   H+ + NADPH + 3-Oxooctadecanoyl-[acyl-carrier protein] ⇌ NADP + R-3-Hydroxyoctadecanoyl-acyl-carrierprotein-  (cytosol)
   Genes: 2776381760

55. 3-oxoacyl-[acyl-carrier-protein] synthase (n-C18:1), EC 2.3.1.179, 2.3.1.41
   H+ + Malonyl-acyl-carrierprotein- + Hexadecenoyl-ACP → CO2 + ACP + 3-oxo-cis-vacc-11-enoyl-[acyl-carrier protein]  (cytosol)
   Genes: 2776381757

56. 3-oxoacyl-[acyl-carrier-protein] reductase (n-C18:1), EC 1.1.1.100
   H+ + NADPH + 3-oxo-cis-vacc-11-enoyl-[acyl-carrier protein] ⇌ NADP + (R)-3-hydroxy-cis-vacc-11-enoyl-[acyl-carrier protein]  (cytosol)
   Genes: 2776381760

57. beta-ketoacyl-ACP synthase (2), EC 2.3.1.180
   H+ + Acetyl-CoA + Malonyl-acyl-carrierprotein- → CO2 + CoA + Acetoacetyl-ACP  (cytosol)
   Genes: 2776381762

58. b-ketoacyl synthetase (Iso-C14:0), EC 2.3.1.179, 2.3.1.41
   12 H+ + 8 NADPH + 4 Malonyl-acyl-carrierprotein- + Iso-C6:0 ACP → 4 H2O + 4 CO2 + 8 NADP + 4 ACP + Iso-C14:0 ACP  (cytosol)
   Genes: 2776381757

59. b-ketoacyl synthetase (Iso-C15:0), EC 2.3.1.179, 2.3.1.41
   12 H+ + 8 NADPH + 4 Malonyl-acyl-carrierprotein- + Iso-C7:0 ACP → 4 H2O + 4 CO2 + 8 NADP + 4 ACP + iso-C15:0 ACP  (cytosol)
   Genes: 2776381757

60. b-ketoacyl synthetase (C15:0), EC 2.3.1.179, 2.3.1.41
   15 H+ + 10 NADPH + 5 Malonyl-acyl-carrierprotein- + Fatty Acid (n-C5:0 ACP) → 5 H2O + 5 CO2 + 10 NADP + 5 ACP + pentadecanoyl-ACP (n-C15:0ACP)  (cytosol)
   Genes: 2776381757

61. b-ketoacyl synthetase (Iso-C16:0), EC 2.3.1.179, 2.3.1.41
   15 H+ + 10 NADPH + 5 Malonyl-acyl-carrierprotein- + Iso-C6:0 ACP → 5 H2O + 5 CO2 + 10 NADP + 5 ACP + Iso-C16:0 ACP  (cytosol)
   Genes: 2776381757

62. b-ketoacyl synthetase (C17:0), EC 2.3.1.179, 2.3.1.41
   18 H+ + 12 NADPH + 6 Malonyl-acyl-carrierprotein- + Fatty Acid (n-C5:0 ACP) → 6 H2O + 6 CO2 + 12 NADP + 6 ACP + heptadecanoyl-ACP (n-C17:0ACP)  (cytosol)
   Genes: 2776381757

Genes: 2776381232, 2776381414, 2776381761, 2776381762, 2776381760, 2776381757